Model Exported from COBRA Toolbox (hongzhonglu/yeast_GEM_multi_omics_analysis): Tryptophan metabolism
Organism: Saccharomyces cerevisiae S288C
12 reactions and 11 genes.

reaction | equation | compartment | EC | gene rule | PMID
r_0176: aldehyde dehydrogenase (indole-3-acetaldehyde, NAD) | H2O + indol-3-ylacetaldehyde + NAD => 2 H+ + indole-3-acetate + NADH | cytoplasm | - | ALD4 [YOR374W] | -
r_0178: aldehyde dehydrogenase (indole-3-acetaldehyde, NADP) | H2O + indol-3-ylacetaldehyde + NADP(+) => 2 H+ + indole-3-acetate + NADPH | cytoplasm | - | ALD5 [YER073W] or ALD4 [YOR374W] | -
r_0567: indole-3-pyruvate decarboxylase | H+ + indole-3-pyruvate => carbon dioxide + indol-3-ylacetaldehyde | cytoplasm | - | PDC6 [YGR087C] or PDC1 [YLR044C] or PDC5 [YLR134W] | -
r_0177: aldehyde dehydrogenase (indole-3-acetaldehyde, NADP) | H2O + indol-3-ylacetaldehyde + NADP(+) => 2 H+ + indole-3-acetate + NADPH | cytoplasm | - | ALD6 [YPL061W] | -
r_0694: L-tryptophan:oxygen 2,3-oxidoreductase (decyclizing) | L-tryptophan + oxygen => N-formyl-L-kynurenine | cytoplasm | - | BNA2 [YJR078W] | -
r_0762: N-formyl-L-kynurenine amidohydrolase | H2O + N-formyl-L-kynurenine => formate + H+ + L-kynurenine | cytoplasm | - | BNA7 [YDR428C] | -
r_0670: kynureninase | H2O + L-kynurenine => anthranilate + H+ + L-alanine | cytoplasm | - | BNA5 [YLR231C] | -
r_0671: kynurenine 3-monooxygenase | H+ + L-kynurenine + NADPH + oxygen => 3-hydroxy-L-kynurenine + H2O + NADP(+) | cytoplasm | - | BNA4 [YBL098W] | -
r_0045: 3-hydroxy-L-kynurenine hydrolase | 3-hydroxy-L-kynurenine + H2O => 3-hydroxyanthranilate + H+ + L-alanine | cytoplasm | - | BNA5 [YLR231C] | -
r_0058: 3-hydroxyanthranilate 3,4-dioxygenase | 3-hydroxyanthranilate + oxygen => 2-amino-3-carboxymuconate-6-semialdehyde | cytoplasm | - | BNA1 [YJR025C] | -
r_2114: spontaneous 2-amino-3-carboxymuconate-6-semialdehyde to quinolinate | 2-amino-3-carboxymuconate-6-semialdehyde => H+ + H2O + quinolinate | cytoplasm | - | - | -
r_2113: spontaneous kynurenic acid to quinaldic acid | 2 H+ + NADPH + kynurenic acid => H2O + NADP(+) + quinaldic acid | cytoplasm | - | - | -